Cardiolipin Biosynthesis CL(i-15:0/16:0/i-16:0/i-18:0) (SMP0316004, PW321669)

Organism: Mus musculus
Category: Metabolite Pathway / Metabolic
Propagated by homology from PW237807

Summary:
Cardiolipin (CL) is an important component of the inner mitochondrial membrane where it constitutes about 20% of the total lipid composition. It is essential for the optimal function of numerous enzymes that are involved in mitochondrial energy metabolism (Wikipedia). Cardiolipin biosynthesis occurs mainly in the mitochondria, but there also exists an alternative synthesis route for CDP-diacylglycerol that takes place in the endoplasmic reticulum. This second route may supplement this pathway. All membrane-localized enzymes are coloured dark green in the image. First, dihydroxyacetone phosphate (or glycerone phosphate) from glycolysis is used by the cytosolic enzyme glycerol-3-phosphate dehydrogenase [NAD(+)] to synthesize sn-glycerol 3-phosphate. Second, the mitochondrial outer membrane enzyme glycerol-3-phosphate acyltransferase esterifies an acyl-group to the sn-1 position of sn-glycerol 3-phosphate to form 1-acyl-sn-glycerol 3-phosphate (lysophosphatidic acid or LPA). Third, the enzyme 1-acyl-sn-glycerol-3-phosphate acyltransferase converts LPA into phosphatidic acid (PA or 1,2-diacyl-sn-glycerol 3-phosphate) by esterifying an acyl-group to the sn-2 position of the glycerol backbone. PA is then transferred to the inner mitochondrial membrane to continue cardiolipin synthesis. Fourth, magnesium-dependent phosphatidate cytidylyltransferase catalyzes the conversion of PA into CDP-diacylglycerol. Fifth, CDP-diacylglycerol--glycerol-3-phosphate 3-phosphatidyltransferase synthesizes phosphatidylglycerophosphate (PGP). Sixth, phosphatidylglycerophosphatase and protein-tyrosine phosphatase dephosphorylates PGP to form phosphatidylglycerol (PG). Last, cardiolipin synthase catalyzes the synthesis of cardiolipin by transferring a phosphatidyl group from a second CDP-diacylglycerol to PG. It requires a divalent metal cation cofactor.

Proteins:
Glycerol-3-phosphate dehydrogenase [NAD(+)], cytoplasmic (Gpd1, P13707); Glycerol-3-phosphate dehydrogenase [NAD(+)], cytoplasmic (Gpd1, Q5DTS5); 1-Acyl-sn-glycerol-3-phosphate acyltransferase epsilon (Agpat5, Q9D1E8); 1-acyl-sn-glycerol-3-phosphate acyltransferase epsilon (Agpat5, Q8CGN6); Phosphatidate cytidylyltransferase 2 (Cds2, Q99L43); Phosphatidate cytidylyltransferase 2 (Cds2, Q6NSU1); CDP-diacylglycerol--glycerol-3-phosphate 3-phosphatidyltransferase, mitochondrial (Pgs1, Q8BHF7); CDP-diacylglycerol--glycerol-3-phosphate 3-phosphatidyltransferase, mitochondrial (Pgs1, Q8R4R7); Phosphatidylglycerophosphatase and protein-tyrosine phosphatase 1 (Ptpmt1, Q66GT5); Phosphatidylglycerophosphatase and protein-tyrosine phosphatase 1 (Ptpmt1, Q9D622); Glycerol-3-phosphate acyltransferase; Cardiolipin synthase

Genes in the diagram:
Gpam, Crls1

Metabolites:
CDP-DG(i-16:0/i-18:0); Coenzyme A; Cytidine monophosphate; Cytidine triphosphate; Dihydroxyacetone phosphate; Glycerol 3-phosphate; Hydrogen Ion; Isopentadecanoyl-CoA; LysoPA(i-15:0/0:0); NAD; NADH; PA(i-15:0/16:0); PG(16:0/16:0); Phosphate; Pyrophosphate; Water

Reactions among these elements:
1. Dihydroxyacetone phosphate + NADH => Glycerol 3-phosphate + NAD; catalysed by Glycerol-3-phosphate dehydrogenase [NAD(+)], cytoplasmic (Gpd1)
2. Isopentadecanoyl-CoA + Glycerol 3-phosphate => Coenzyme A + LysoPA(i-15:0/0:0); catalysed by Glycerol-3-phosphate acyltransferase

References:
PMID 3027100, PMID 3755721, PMID 3015943, PMID 1721057, PMID 16682971, PMID 16141072